Iron uptake and metabolism in an organism or community that the file does not name
Subsystem of SRR9275132.asm1 (Gibbons-Lab/2021_microbiome_course_data), a genome-scale metabolic model of an organism or community that the file does not name. It holds 7 reactions and 7 genes.
The model file names no subsystems; reactions are grouped by the subsystem or pathway that their identifiers have in BiGG, VMH, KEGG or MetaCyc, so a group may be only a fragment of its pathway.

1. Iron transport from ferric dicitrate via ABC system  periplasm
   ATP [cytosol] + Fe(III)dicitrate [periplasm] + H2O [cytosol] -> ADP [cytosol] + Fe(III)dicitrate [cytosol] + H+ [cytosol] + Phosphate [cytosol]
   Genes: k141_325_1 or (k141_1027_7 and k141_325_2)

2. Ferric dicitrate chelation
   2 Citrate + Iron (Fe3+) <-> Fe(III)dicitrate  (cytosol)
   Genes: none (spontaneous)

3. Ferric dicitrate reductase  fmn
   2 Fe(III)dicitrate + Reduced FMN -> 4 Citrate + 2 Fe2+ + FMN C17H19N4O9P + 2 H+  (cytosol)
   Genes: k141_754_5

4. Ferrypioverdine  Pputida specific  Ton dependent transport
   Ferrypyoverdine P putida KT2440 specific [extracellular space] + H+ [periplasm] -> Ferrypyoverdine P putida KT2440 specific [periplasm] + H+ [cytosol]
   Genes: k141_789_2 and k141_789_3

5. Ferrypyoverdine  dissociation reduction  Pputida specific
   2 Ferrypyoverdine P putida KT2440 specific + Reduced pyrroloquinoline-quinone <-> 2 Fe2+ + 2 H+ + Pyrroloquinoline-quinone + 2 Pyoverdine P putida specific  (periplasm)

6. Pyoverdine export system
   ATP [cytosol] + H2O [cytosol] + Pyoverdine P putida specific [periplasm] -> ADP [cytosol] + H+ [cytosol] + Phosphate [cytosol] + Pyoverdine P putida specific [extracellular space]
   Genes: k141_680_182

7. Ferripyoverdine complex formation  P putida KT2440 specific
   Iron (Fe3+) + Pyoverdine P putida specific <-> Ferrypyoverdine P putida KT2440 specific  (extracellular space)
   Genes: none (spontaneous)

Genes: k141_325_1, k141_1027_7, k141_325_2, k141_754_5, k141_789_2, k141_789_3, k141_680_182